One subsystem of Path2Models BMID000000142491, a genome-scale metabolic model of Streptococcus pneumoniae SPNA45: 8 reactions and 5 genes.
The model assigns no subsystems; reactions are grouped by the KEGG pathway of their KEGG reaction, so a group may be only a fragment of its pathway. Arrows are two-way because the pipeline did not curate directions.

1. Biotinyl-5'-AMP:apo-[carboxylase] ligase (AMP-forming), EC 6.3.4.10, 6.3.4.11, 6.3.4.15, 6.3.4.9
   H(+) + AMP + Holo-[carboxylase] ⇌ biotinyl-5'-AMP + Apo-[carboxylase]  (intracellular)
   Genes: SPNA45_00351
   KEGG R05145

2. biotin:CoA ligase (AMP-forming), EC 6.2.1.11, 6.3.4.10, 6.3.4.11, 6.3.4.15, 6.3.4.9
   H(+) + ATP + biotin ⇌ diphosphate(3-) + biotinyl-5'-AMP  (intracellular)
   Genes: SPNA45_00351
   KEGG R01074

3. 3-hydroxyglutaryl-[acp]-methyl-ester:NADP+ oxidoreductase, EC 1.1.1.100
   H(+) + NADPH + 3-Ketoglutaryl-[acp] methyl ester ⇌ NADP(+) + 3-Hydroxyglutaryl-[acp] methyl ester  (intracellular)
   Genes: SPNA45_01116 or SPNA45_01633
   KEGG R10116

4. 3-hydroxyglutaryl-[acp]-methyl-ester hydro-lyase, EC 4.2.1.59
   H2O + Enoylglutaryl-[acp] methyl ester ⇌ 3-Hydroxyglutaryl-[acp] methyl ester  (intracellular)
   Genes: SPNA45_01630
   KEGG R10117

5. 3-hydroxypimeloyl-[acp]-methyl-ester:NADP+ oxidoreductase, EC 1.1.1.100
   H(+) + NADPH + 3-Ketopimeloyl-[acp] methyl ester ⇌ NADP(+) + 3-Hydroxypimeloyl-[acp] methyl ester  (intracellular)
   Genes: SPNA45_01116 or SPNA45_01633
   KEGG R10120

6. 3-hydroxypimeloyl-[acp]-methyl-ester hydro-lyase, EC 4.2.1.59
   H2O + Enoylpimeloyl-[acp] methyl ester ⇌ 3-Hydroxypimeloyl-[acp] methyl ester  (intracellular)
   Genes: SPNA45_01630
   KEGG R10121

7. glutaryl-[acp]-methyl-ester:malonyl-[acyl-carrier protein] C-acyltransferase (decarboxylating), EC 2.3.1.179, 2.3.1.41
   CO(2) + holo-[acyl-carrier protein] + 3-Ketopimeloyl-[acp] methyl ester ⇌ carboxyacetyl-[acyl-carrier protein] + Glutaryl-[acp] methyl ester  (intracellular)
   Genes: SPNA45_01632
   KEGG R10119

8. malonyl-[acyl-carrier protein]-methyl-ester:malonyl-[acyl-carrier protein] C-acyltransferase, EC 2.3.1.179, 2.3.1.41
   CO(2) + holo-[acyl-carrier protein] + 3-Ketoglutaryl-[acp] methyl ester ⇌ carboxyacetyl-[acyl-carrier protein] + Malonyl-[acp] methyl ester  (intracellular)
   Genes: SPNA45_01632
   KEGG R10115

Genes: SPNA45_00351, SPNA45_01116, SPNA45_01633, SPNA45_01630, SPNA45_01632

Subsystem: Biotin metabolism